De Novo Triacylglycerol Biosynthesis TG(i-20:0/a-17:0/i-16:0) (SMP0107479, PW108520)

Organism: Rattus norvegicus
Category: Metabolic

Description:
A triglyceride (TG, triacylglycerol, TAG, or triacylglyceride) is an ester derived from glycerol and three fatty acids. Triglycerides are the main constituents of body fat in humans and other animals, as well as vegetable fat. They are also present in the blood to enable the bidirectional transference of adipose fat and blood glucose from the liver, and are a major component of human skin oils (Wikipedia). De novo biosynthesis of triglycerides is also known as the phosphatidic acid pathway, and it is mainly associated with the liver and adipose tissue. All membrane-localized enzymes are coloured dark green in the image. First, dihydroxyacetone phosphate (or glycerone phosphate) from glycolysis is used by the cytosolic enzyme glycerol-3-phosphate dehydrogenase [NAD(+)] to synthesize sn-glycerol 3-phosphate. Second, the mitochondrial outer membrane enzyme glycerol-3-phosphate acyltransferase esterifies an acyl-group to the sn-1 position of sn-glycerol 3-phosphate to form 1-acyl-sn-glycerol 3-phosphate (lysophosphatidic acid or LPA). The next three steps are localized to the endoplasmic reticulum membrane. The enzyme 1-acyl-sn-glycerol-3-phosphate acyltransferase converts LPA into phosphatidic acid (1,2-diacyl-sn-glycerol 3-phosphate) by esterifying an acyl-group to the sn-2 position of the glycerol backbone. Next, magnesium-dependent phosphatidate phosphatase catalyzes the conversion of phosphatidic acid into diacylglycerol. Last, the enzyme diacylglycerol O-acyltransferase synthesizes triacylglycerol from diacylglycerol and a fatty acyl-CoA.

Reactions:
1. NADH + Dihydroxyacetone phosphate + Hydrogen Ion => NAD + Glycerol 3-phosphate; enzyme: Glycerol-3-phosphate dehydrogenase [NAD(+)], cytoplasmic (Gpd1l)
2. Isoeicosanoyl-CoA + Glycerol 3-phosphate => Coenzyme A + LPA(i-20:0/0:0); enzyme: Glycerol-3-phosphate acyltransferase 2, mitochondrial (Gpat2)
3. Transport: LPA(i-20:0/0:0) [Mitochondrial Outer Membrane] => LPA(i-20:0/0:0) [Endoplasmic Reticulum Membrane]
4. Anteisoheptadecanoyl-CoA + LPA(i-20:0/0:0) => Coenzyme A + PA(i-20:0/a-17:0); enzyme: 1-acylglycerol-3-phosphate O-acyltransferase 1
5. Water + PA(i-20:0/a-17:0) => DG(i-20:0/a-17:0/0:0) + Phosphate; enzyme: Lipin 2
6. Isohexadecanoyl-CoA + DG(i-20:0/a-17:0/0:0) => Coenzyme A + TG(i-20:0/a-17:0/i-16:0); enzyme: Diacylglycerol O-acyltransferase (Dgat1)

Linked pathways:
Glycolysis via Dihydroxyacetone phosphate

Proteins:
Glycerol-3-phosphate dehydrogenase [NAD(+)] (Gpd1l, D3ZAP9); Glycerol-3-phosphate acyltransferase 2, mitochondrial (Gpat2, D3ZI76); 1-acylglycerol-3-phosphate O-acyltransferase 1; Lipin 2; Diacylglycerol O-acyltransferase 1 (Dgat1, Q9ERM3)

Metabolites:
Anteisoheptadecanoyl-CoA; Coenzyme A; DG(i-20:0/a-17:0/0:0); Dihydroxyacetone phosphate; Glycerol 3-phosphate; Hydrogen Ion; Isoeicosanoyl-CoA; Isohexadecanoyl-CoA; LPA(i-20:0/0:0); NAD; NADH; PA(i-20:0/a-17:0); Phosphate; TG(i-20:0/a-17:0/i-16:0); Water